Folate biosynthesis in an organism or community that the file does not name
Subsystem of S16_minglc_871_04-11-2021 (andreas-wagner-uzh/community-assembly-2022), a genome-scale metabolic model of an organism or community that the file does not name. It holds 9 reactions.
The model file names no subsystems; reactions are grouped by the subsystem or pathway that their identifiers have in BiGG, VMH, KEGG or MetaCyc, so a group may be only a fragment of its pathway.

1. GTP 7,8-8,9-dihydrolase
   H2O + GTP => Formamidopyrimidine nucleoside triphosphate  (cytosol)

2. Formamidopyrimidine nucleoside triphosphate 7,8-8,9-dihydrolase
   H2O + Formamidopyrimidine nucleoside triphosphate => for + 2,5-Diaminopyrimidine nucleoside triphosphate  (cytosol)

3. GTP 7,8-8,9-dihydrolase
   2,5-Diaminopyrimidine nucleoside triphosphate => 2,5-Diamino-6-(5'-triphosphoryl-3',4'-trihydroxy-2'-oxopentyl)- amino-4-oxopyrimidine  (cytosol)

4. 2-Amino-4-hydroxy-6-(erythro-1,2,3-trihydroxypropyl)
   2,5-Diamino-6-(5'-triphosphoryl-3',4'-trihydroxy-2'-oxopentyl)- amino-4-oxopyrimidine => H2O + ahdt  (cytosol)

5. 2-Amino-4-hydroxy-6-(erythro-1,2,3-trihydroxypropyl)
   3 H2O + ahdt => 3 Phosphate + dhnpt  (cytosol)

6. 2-Amino-4-hydroxy-6-(D-erythro-1,2,3-trihydroxypropyl)-7,8-
   dhnpt => gcald + 6-hydroxymethyl dihydropterin  (cytosol)

7. 2-Amino-4-hydroxy-6-hydroxymethyl-7,8-dihydropteridine:4-
   4abz + 6-hydroxymethyl dihydropterin => H2O + dhpt  (cytosol)

8. ATP:2-amino-4-hydroxy-6-hydroxymethyl-7,8-dihydropteridine
   ATP + 6-hydroxymethyl dihydropterin => AMP + 2-Amino-4-hydroxy-6-hydroxymethyl-7-8-dihydropteridinediphosphate  (cytosol)

9. NADH:6,7-dihydropteridine oxidoreductase
   NADH + H+ + Dihydrobiopterin <=> NAD + Tetrahydrobiopterin  (cytosol)